SRR9220396.asm1 (Gibbons-Lab/2021_microbiome_course_data): Alternate Carbon Metabolism
Organism: an organism or community that the file does not name
109 reactions and 96 genes.
The model file names no subsystems; reactions are grouped by the subsystem or pathway that their identifiers have in BiGG, VMH, KEGG or MetaCyc, so a group may be only a fragment of its pathway.

1. S-Propane-1,2-diol facilitated transport
   (S)-Propane-1,2-diol [extracellular space] <=> (S)-Propane-1,2-diol [cytosol]
   Genes: k141_169_82 or k141_177_4

2. 2-dehydro-D-gluconate reductase (NADH)
   2-Dehydro-D-gluconate + H+ + Nicotinamide adenine dinucleotide - reduced => D-Gluconate + Nicotinamide adenine dinucleotide  (cytosol)
   Genes: k141_92_8

3. 5-keto-D-gluconate 5-reductase
   D-Gluconate + Nicotinamide adenine dinucleotide <=> 5-Dehydro-D-gluconate + H+ + Nicotinamide adenine dinucleotide - reduced  (cytosol)
   Genes: k141_111_18

4. 5-dehydro-D-gluconate reductase, EC 1.1.1.69
   5-Dehydro-D-gluconate + H+ + Nicotinamide adenine dinucleotide phosphate - reduced => D-Gluconate + Nicotinamide adenine dinucleotide phosphate  (cytosol)
   Genes: k141_111_18 or k141_35_28

5. Gluconokinase, EC 2.7.1.12
   ATP + D-Gluconate => 6-Phospho-D-gluconate + ADP + H+  (cytosol)
   Genes: k141_77_6

6. L-idonate 5-dehydrogenase, EC 1.1.1.264, 1.1.1.366
   5-Dehydro-D-gluconate + H+ + Nicotinamide adenine dinucleotide - reduced <=> L-Idonate + Nicotinamide adenine dinucleotide  (cytosol)

7. 2-dehydro-D-gluconate reductase (NADPH), EC 1.1.1.215
   2-Dehydro-D-gluconate + H+ + Nicotinamide adenine dinucleotide phosphate - reduced => D-Gluconate + Nicotinamide adenine dinucleotide phosphate  (cytosol)
   Genes: k141_92_8

8. Alpha-amylase (periplasm)
   1,4-alpha-D-glucan => Maltohexaose  (periplasm)
   Genes: k141_126_40

9. Arbutin 6-phosphate glucohydrolase, EC 3.2.1.86
   Arbutin 6-phosphate + H2O => D-Glucose 6-phosphate + Hydroquinone  (cytosol)
   Genes: k141_20_15 or k141_47_56 or k141_47_57 or (k141_47_56 and k141_47_57)

10. Phosphoglucomutase, EC 5.4.2.2, 5.4.2.5, 5.4.2.8
   D-Glucose 1-phosphate <=> D-Glucose 6-phosphate  (cytosol)
   Genes: k141_102_30 or k141_111_55 or k141_47_60 or k141_5_4 or k141_93_27

11. N-acetylmuramate 6-phosphate hydrolase, EC 4.2.1.126
   N-acetylmuramate 6-phosphate + H2O => N-Acetyl-D-glucosamine 6-phosphate + D-Lactate  (cytosol)
   Genes: k141_178_7

12. N-acetylglucosamine-6-phosphate deacetylase, EC 3.5.1.25
   N-Acetyl-D-glucosamine 6-phosphate + H2O => Acetate + D-Glucosamine 6-phosphate  (cytosol)
   Genes: k141_192_94

13. Glucosamine-6-phosphate deaminase, EC 3.5.99.6
   D-Glucosamine 6-phosphate + H2O => D-Fructose 6-phosphate + Ammonium  (cytosol)
   Genes: k141_169_66

14. D-fructose 6-phosphate phosphatase
   D-Fructose 6-phosphate + H2O => D-Fructose + Phosphate  (cytosol)
   Genes: k141_169_78 or k141_203_41 or k141_213_47

15. Hexokinase (D-fructose:ATP), EC 2.7.1.1, 2.7.1.4
   ATP + D-Fructose => ADP + D-Fructose 6-phosphate + H+  (cytosol)
   Genes: k141_168_17 or k141_210_8 or k141_47_6

16. Mannose-6-phosphate isomerase, EC 5.3.1.8
   D-Mannose 6-phosphate <=> D-Fructose 6-phosphate  (cytosol)
   Genes: k141_168_16

17. Sorbitol-6-phosphate dehydrogenase, EC 1.1.1.140
   Nicotinamide adenine dinucleotide + D-Sorbitol 6-phosphate <=> D-Fructose 6-phosphate + H+ + Nicotinamide adenine dinucleotide - reduced  (cytosol)
   Genes: k141_35_28

18. N-acetylmannosamine 6-phosphate epimerase, EC 5.1.3.9
   N-Acetyl-D-mannosamine 6-phosphate <=> N-Acetyl-D-glucosamine 6-phosphate  (cytosol)
   Genes: k141_20_6 or k141_93_2

19. Adenosine hydrolase, EC 3.2.2.1, 3.2.2.7, 3.2.2.8
   Adenosine + H2O => Adenine + D-Ribose  (cytosol)
   Genes: k141_203_15

20. Ribokinase, EC 2.7.1.15
   ATP + D-Ribose => ADP + H+ + Alpha-D-Ribose 5-phosphate  (cytosol)
   Genes: k141_168_17

21. Phosphopentomutase, EC 5.4.2.2, 5.4.2.7
   Alpha-D-Ribose 1-phosphate <=> Alpha-D-Ribose 5-phosphate  (cytosol)
   Genes: k141_102_30 or k141_12_16 or k141_47_60 or k141_5_4

22. Ribose 5-phosphate phosphatase
   H2O + Alpha-D-Ribose 5-phosphate => Phosphate + D-Ribose  (cytosol)
   Genes: k141_169_78 or k141_203_41

23. Alcohol dehydrogenase (butanol), EC 1.1.1.-
   Butanol + Nicotinamide adenine dinucleotide <=> Butanal + H+ + Nicotinamide adenine dinucleotide - reduced  (cytosol)
   Genes: k141_111_11

24. Aldehyde dehydrogenase (butanal, NAD)
   Butanal + H2O + Nicotinamide adenine dinucleotide => Butyrate (n-C4:0) + 2 H+ + Nicotinamide adenine dinucleotide - reduced  (cytosol)
   Genes: k141_167_20

25. Aldehyde dehydrogenase (phenylacetaldehyde, NAD), EC 1.2.1.39, 1.2.1.5
   H2O + Nicotinamide adenine dinucleotide + Phenylacetaldehyde <=> 2 H+ + Nicotinamide adenine dinucleotide - reduced + Phenylacetic acid  (cytosol)
   Genes: k141_167_20

26. Altronate hydrolase, EC 4.2.1.7
   D-Altronate => 2-Dehydro-3-deoxy-D-gluconate + H2O  (cytosol)
   Genes: k141_210_18

27. 2-dehydro-3-deoxygluconokinase, EC 2.7.1.178, 2.7.1.45
   2-Dehydro-3-deoxy-D-gluconate + ATP => 2-Dehydro-3-deoxy-D-gluconate 6-phosphate + ADP + H+  (cytosol)
   Genes: k141_20_23 or k141_35_26

28. N-acetyl-D-mannosamine kinase, EC 2.7.1.60
   N-Acetyl-D-mannosamine + ATP => N-Acetyl-D-mannosamine 6-phosphate + ADP + H+  (cytosol)
   Genes: k141_156_2 or k141_47_6

29. Arginine deiminase, EC 3.5.3.6
   L-Arginine + H2O => L-Citrulline + Ammonium  (cytosol)
   Genes: k141_109_37

30. L-ascorbate 6-phosphate lactonase, EC 3.1.1.-
   L-ascorbate-6-phosphate + H2O => 3-keto-L-gulonate-6-phosphate + H+  (cytosol)
   Genes: k141_203_75

31. 3-keto-L-gulonate 6-phosphate decarboxylase, EC 4.1.1.85
   3-keto-L-gulonate-6-phosphate + H+ => CO2 + L-Xylulose 5-phosphate  (cytosol)
   Genes: k141_203_70

32. L-xylulose 5-phosphate 3-epimerase, EC 5.-.-.-, 5.1.3.22
   L-Xylulose 5-phosphate => L-Ribulose 5-phosphate  (cytosol)
   Genes: k141_203_69

33. L-ribulose-phosphate 4-epimerase, EC 5.1.3.4
   L-Ribulose 5-phosphate <=> D-Xylulose 5-phosphate  (cytosol)
   Genes: k141_203_68 or k141_41_38

34. 6-phospho-beta-glucosidase
   6-Phospho-beta-D-glucosyl-(1,4)-D-glucose + H2O => D-Glucose 6-phosphate + D-Glucose  (cytosol)
   Genes: k141_23_26 or k141_47_56 or k141_47_57

35. Cytidine hydrolase, EC 3.2.2.3, 3.2.2.8
   Cytidine + H2O => Cytosine + D-Ribose  (cytosol)
   Genes: k141_203_15

36. Diacetylchitobiose-6-phosphate hydrolase
   Diacetylchitobiose-6-phosphate + H2O => N-Acetyl-D-glucosamine 6-phosphate + N-Acetyl-D-glucosamine  (cytosol)
   Genes: k141_47_56

37. 2,5-diketo-D-gluconate reductase
   2,5-diketo-D-gluconate + H+ + Nicotinamide adenine dinucleotide phosphate - reduced => 2-Dehydro-L-gulonate + Nicotinamide adenine dinucleotide phosphate  (cytosol)
   Genes: k141_23_13 or k141_25_117 or k141_28_30 or k141_36_25

38. 2-dehydro-L-gulonate reductase (NADH)
   2-Dehydro-L-gulonate + H+ + Nicotinamide adenine dinucleotide - reduced => L-Idonate + Nicotinamide adenine dinucleotide  (cytosol)
   Genes: k141_92_8

39. 2-dehydro-L-gulonate reductase (NADPH)
   2-Dehydro-L-gulonate + H+ + Nicotinamide adenine dinucleotide phosphate - reduced => L-Idonate + Nicotinamide adenine dinucleotide phosphate  (cytosol)
   Genes: k141_92_8

40. 2,5-diketo-D-gluconate reductase (NADH)
   2,5-diketo-D-gluconate + H+ + Nicotinamide adenine dinucleotide - reduced => 5-Dehydro-D-gluconate + Nicotinamide adenine dinucleotide  (cytosol)
   Genes: k141_92_8

41. 2,5-diketo-D-gluconate reductase (NADPH), EC 1.1.1.215
   2,5-diketo-D-gluconate + H+ + Nicotinamide adenine dinucleotide phosphate - reduced => 5-Dehydro-D-gluconate + Nicotinamide adenine dinucleotide phosphate  (cytosol)
   Genes: k141_92_8

42. Deoxyribokinase, EC 2.7.1.15
   ATP + Deoxyribose => 2-Deoxy-D-ribose 5-phosphate + ADP + H+  (cytosol)
   Genes: k141_168_17

43. Deoxyribose-phosphate aldolase, EC 4.1.2.4
   2-Deoxy-D-ribose 5-phosphate => Acetaldehyde + Glyceraldehyde 3-phosphate  (cytosol)
   Genes: k141_12_22

44. Aldehyde dehydrogenase (acetaldehyde, NAD), EC 1.2.1.3, 1.2.1.5
   Acetaldehyde + H2O + Nicotinamide adenine dinucleotide => Acetate + 2 H+ + Nicotinamide adenine dinucleotide - reduced  (cytosol)
   Genes: k141_167_20

45. Aldehyde dehydrogenase (acetaldehyde, NADP), EC 1.2.1.-, 1.2.1.4, 1.2.1.5
   Acetaldehyde + H2O + Nicotinamide adenine dinucleotide phosphate => Acetate + 2 H+ + Nicotinamide adenine dinucleotide phosphate - reduced  (cytosol)
   Genes: k141_105_4 or k141_167_20

46. 2-dehydro-3-deoxy-6-phosphogalactonate aldolase, EC 4.1.2.21, 4.1.2.55
   2-Dehydro-3-deoxy-D-galactonate 6-phosphate <=> Glyceraldehyde 3-phosphate + Pyruvate  (cytosol)
   Genes: k141_35_27

47. Glyceraldehyde-3-phosphate phosphatase
   Glyceraldehyde 3-phosphate + H2O => D-Glyceraldehyde + Phosphate  (cytosol)
   Genes: k141_75_3

48. Alcohol dehydrogenase (glycerol), EC 1.1.1.21, 1.1.1.72
   D-Glyceraldehyde + H+ + Nicotinamide adenine dinucleotide - reduced <=> Glycerol + Nicotinamide adenine dinucleotide  (cytosol)
   Genes: k141_111_11 or k141_137_24 or k141_55_62

49. Glycerol dehydrogenase, EC 1.1.1.6
   Glycerol + Nicotinamide adenine dinucleotide => Dihydroxyacetone + H+ + Nicotinamide adenine dinucleotide - reduced  (cytosol)
   Genes: k141_135_48

50. Dihydroxyacetone phosphotransferase, EC 2.7.1.121
   Dihydroxyacetone + Phosphoenolpyruvate => Dihydroxyacetone phosphate + Pyruvate  (cytosol)
   Genes: (k141_111_46 and k141_111_47) or (k141_108_53 and k141_108_54 and k141_111_46 and k141_111_47) or (k141_108_53 and k141_108_54 and k141_111_45 and k141_111_46 and k141_111_47)

51. Glycerol-3-phosphate dehydrogenase (NADP), EC 1.1.1.94
   Glycerol 3-phosphate + Nicotinamide adenine dinucleotide phosphate <=> Dihydroxyacetone phosphate + H+ + Nicotinamide adenine dinucleotide phosphate - reduced  (cytosol)
   Genes: k141_213_16 or k141_47_34

52. Rhamnulose-1-phosphate aldolase, EC 4.1.2.19
   L-Rhamnulose 1-phosphate <=> Dihydroxyacetone phosphate + L-Lactaldehyde  (cytosol)

53. Tagatose-bisphosphate aldolase, EC 4.1.2.40
   D-Tagatose 1,6-biphosphate <=> Dihydroxyacetone phosphate + Glyceraldehyde 3-phosphate  (cytosol)
   Genes: k141_135_57 or k141_21_6

54. Lactaldehyde dehydrogenase, EC 1.2.1.22
   H2O + L-Lactaldehyde + Nicotinamide adenine dinucleotide => 2 H+ + L-Lactate + Nicotinamide adenine dinucleotide - reduced  (cytosol)
   Genes: k141_167_20

55. Glycerol kinase, EC 2.7.1.30
   ATP + Glycerol => ADP + Glycerol 3-phosphate + H+  (cytosol)
   Genes: k141_177_6

56. Glycerol-3-phosphatase, EC 3.1.3.2, 3.1.3.21
   Glycerol 3-phosphate + H2O => Glycerol + Phosphate  (cytosol)
   Genes: k141_169_78 or k141_213_47

57. Phosphopentomutase 2 (deoxyribose), EC 5.4.2.7
   2-Deoxy-D-ribose 1-phosphate <=> 2-Deoxy-D-ribose 5-phosphate  (cytosol)
   Genes: k141_12_16

58. D-fructose 1-phosphate phosphatase
   D-Fructose 1-phosphate + H2O => D-Fructose + Phosphate  (cytosol)
   Genes: k141_203_41

59. Beta-fructofuranosidase, EC 3.2.1.26
   H2O + Sucrose 6-phosphate => D-Fructose + D-Glucose 6-phosphate  (cytosol)
   Genes: k141_142_3

60. Fructose-1-phosphate kinase, EC 2.7.1.56
   ATP + D-Fructose 1-phosphate => ADP + D-Fructose 1,6-bisphosphate + H+  (cytosol)
   Genes: k141_135_56 or k141_214_14

61. Glycerol-2-phosphate phosphatase, EC 3.1.3.19
   Glycerol 2-phosphate + H2O => Glycerol + Phosphate  (cytosol)
   Genes: k141_192_50

62. Galactarate dehydratase, EC 4.2.1.42
   D-Galactarate => 5-Dehydro-4-deoxy-D-glucarate + H2O  (cytosol)
   Genes: k141_210_18

63. 5-dehydro-4-deoxyglucarate aldolase, EC 4.1.2.20
   5-Dehydro-4-deoxy-D-glucarate => 2-Hydroxy-3-oxopropanoate + Pyruvate  (cytosol)

64. Tartronate semialdehyde reductase, EC 1.1.1.60
   2-Hydroxy-3-oxopropanoate + H+ + Nicotinamide adenine dinucleotide - reduced <=> (R)-Glycerate + Nicotinamide adenine dinucleotide  (cytosol)
   Genes: k141_108_50

65. Galactonate dehydratase, EC 4.2.1.140, 4.2.1.6
   D-Galactonate => 2-Dehydro-3-deoxy-D-galactonate + H2O  (cytosol)

66. 2-dehydro-3-deoxygalactonokinase, EC 2.7.1.178, 2.7.1.58
   2-Dehydro-3-deoxy-D-galactonate + ATP => 2-Dehydro-3-deoxy-D-galactonate 6-phosphate + ADP + H+  (cytosol)

67. A-galactosidase (melibiose), EC 3.2.1.22
   H2O + Melibiose => D-Galactose + D-Glucose  (cytosol)
   Genes: k141_214_29

68. Galactokinase, EC 2.7.1.6
   ATP + D-Galactose <=> ADP + Alpha-D-Galactose 1-phosphate + H+  (cytosol)
   Genes: k141_111_22 or k141_5_22

69. Gamma-glutamyl-gamma-aminobutyric acid hydrolase, EC 3.5.1.94
   Gamma-glutamyl-gamma aminobutyric acid + H2O => 4-Aminobutanoate + L-Glutamate  (cytosol)
   Genes: k141_203_54

70. Gamma glutamyl putrescine synthase, EC 6.3.1.11
   ATP + L-Glutamate + Putrescine => ADP + Gamma-glutamyl-putrescine + H+ + Phosphate  (cytosol)
   Genes: k141_95_8

71. Gamma glutamyl putrescine oxidase
   Gamma-glutamyl-putrescine + H2O + O2 => Gamma-glutamyl-gamma-butyraldehyde + Hydrogen peroxide + Ammonium  (cytosol)

72. Galactitol-1-phosphate dehydrogenase, EC 1.1.1.251
   Galactitol 1-phosphate + Nicotinamide adenine dinucleotide <=> H+ + Nicotinamide adenine dinucleotide - reduced + D-Tagatose 6-phosphate  (cytosol)
   Genes: k141_25_130

73. Phosphofructokinase, EC 2.7.1.11, 2.7.1.144, 2.7.1.56
   ATP + D-Tagatose 6-phosphate => ADP + H+ + D-Tagatose 1,6-biphosphate  (cytosol)
   Genes: k141_135_56 or k141_214_14 or k141_58_2

74. Glucuronate isomerase (D-glucuronate), EC 5.3.1.12
   D-Glucuronate <=> D-Fructuronate  (cytosol)
   Genes: k141_210_17

75. Glucuronate isomerase (D-galacturonate), EC 5.3.1.12
   D-Galacturonate <=> D-Tagaturonate  (cytosol)
   Genes: k141_210_17

76. Tagaturonate reductase, EC 1.1.1.58
   D-Altronate + Nicotinamide adenine dinucleotide <=> H+ + Nicotinamide adenine dinucleotide - reduced + D-Tagaturonate  (cytosol)
   Genes: k141_210_19 or k141_210_20

77. Hydroxypyruvate reductase (NADH), EC 1.1.1.26, 1.1.1.29, 1.1.1.81
   H+ + Hydroxypyruvate + Nicotinamide adenine dinucleotide - reduced => (R)-Glycerate + Nicotinamide adenine dinucleotide  (cytosol)
   Genes: k141_190_24 or k141_198_13 or k141_92_8

78. Hydroxypyruvate reductase (NADPH), EC 1.1.1.79, 1.1.1.81
   H+ + Hydroxypyruvate + Nicotinamide adenine dinucleotide phosphate - reduced => (R)-Glycerate + Nicotinamide adenine dinucleotide phosphate  (cytosol)
   Genes: k141_92_8

79. B-galactosidase, EC 3.2.1.108, 3.2.1.23
   H2O + Lactose => D-Galactose + D-Glucose  (cytosol)
   Genes: k141_112_20 or k141_214_30 or k141_38_7

80. B-galactosidase, EC 3.2.1.108, 3.2.1.23
   H2O + Lactose => D-Galactose + D-Glucose  (periplasm)
   Genes: k141_38_7

81. 2-O-alpha-mannosyl-6-phosphate-D-glycerate hydrolase, EC 3.2.1.170
   H2O + 2(alpha-D-Mannosyl-6-phosphate)-D-glycerate => (R)-Glycerate + D-Mannose 6-phosphate  (cytosol)
   Genes: k141_210_7

82. Mannose 6-phosphate phosphatase
   H2O + D-Mannose 6-phosphate => D-Mannose + Phosphate  (cytosol)
   Genes: k141_169_78 or k141_203_41 or k141_75_3

83. Hexokinase (D-mannose:ATP), EC 2.7.1.1, 2.7.1.7
   ATP + D-Mannose => ADP + H+ + D-Mannose 6-phosphate  (cytosol)
   Genes: k141_47_6

84. Phosphomannomutase, EC 5.4.2.8
   D-Mannose 1-phosphate <=> D-Mannose 6-phosphate  (cytosol)
   Genes: k141_102_30 or k141_136_26 or k141_47_60 or k141_5_4

85. 3-Methylbutanoyl-CoA:(acceptor) 2,3-oxidoreductase, EC 1.3.8.4, 1.3.8.7, 1.3.99.10
   Flavin adenine dinucleotide oxidized + Isovaleryl-CoA <=> 3-Methylbut-2-enoyl-CoA + Flavin adenine dinucleotide reduced  (cytosol)

86. Maltodextrin glucosidase (maltoheptaose), EC 3.2.1.20
   H2O + Maltoheptaose => D-Glucose + Maltohexaose  (cytosol)
   Genes: k141_126_40 or k141_164_10

87. Maltodextrin glucosidase (maltohexaose), EC 3.2.1.20
   H2O + Maltohexaose => D-Glucose + Maltopentaose  (cytosol)
   Genes: k141_126_40 or k141_164_10

88. Maltodextrin glucosidase (maltopentaose), EC 3.2.1.20, 3.2.1.74
   H2O + Maltopentaose => D-Glucose + Maltotetraose  (cytosol)
   Genes: k141_126_40 or k141_164_10

89. Maltodextrin glucosidase (maltotetraose)
   H2O + Maltotetraose => D-Glucose + Maltotriose  (cytosol)
   Genes: k141_126_40 or k141_164_10

90. Maltodextrin glucosidase (maltotriose), EC 3.2.1.20
   H2O + Maltotriose => D-Glucose + Maltose  (cytosol)
   Genes: k141_126_40 or k141_164_10

91. Maltose trehalose isomerase, EC 5.4.99.16
   Trehalose <=> Maltose  (cytosol)
   Genes: k141_124_16 or k141_164_10 or k141_88_11

92. Methylmalonyl-CoA decarboxylase, EC 4.1.1.41, 4.1.1.9
   H+ + (S)-Methylmalonyl-CoA => CO2 + Propanoyl-CoA  (cytosol)

93. Propanoyl-CoA:NADP+ 2-oxidoreductase, EC 1.3.1.-, 1.3.1.84
   Nicotinamide adenine dinucleotide phosphate + Propanoyl-CoA <=> H+ + Nicotinamide adenine dinucleotide phosphate - reduced + Propenoyl-CoA  (cytosol)
   Genes: k141_137_24

94. Phosphate acetyltransferase, EC 2.3.1.222, 2.3.1.8
   Phosphate + Propanoyl-CoA => Coenzyme A + Propanoyl phosphate  (cytosol)
   Genes: k141_137_7

95. Propionate kinase, EC 2.7.2.15
   ADP + Propanoyl phosphate <=> ATP + Propionate (n-C3:0)  (cytosol)
   Genes: k141_28_19

96. 2-Oxobutanoate formate lyase, EC 2.3.1.54
   2-Oxobutanoate + Coenzyme A => Formate + Propanoyl-CoA  (cytosol)
   Genes: k141_25_36 or k141_25_37 or (k141_25_36 and k141_25_37)

97. Phosphoglycolate phosphatase, EC 3.1.3.18
   2-Phosphoglycolate + H2O => Glycolate + Phosphate  (cytosol)
   Genes: k141_111_55 or k141_75_3

98. Glycolate oxidase
   Glycolate + Ubiquinone-8 => Glyoxylate + Ubiquinol-8  (cytosol)
   Genes: k141_169_56

99. Glycolate oxidase
   Glycolate + Menaquinone 8 => Glyoxylate + Menaquinol 8  (cytosol)
   Genes: k141_169_56

100. Glycolate oxidase
   2-Demethylmenaquinone 8 + Glycolate => 2-Demethylmenaquinol 8 + Glyoxylate  (cytosol)
   Genes: k141_169_56

101. Propane-1,2-diol:NADP+ 1-oxidoreductase, EC 1.1.1
   H+ + D-Lactaldehyde + Nicotinamide adenine dinucleotide phosphate - reduced => (R)-Propane-1,2-diol + Nicotinamide adenine dinucleotide phosphate  (cytosol)
   Genes: k141_25_117 or k141_36_25

102. L-rhamnose isomerase, EC 5.3.1.14
   L-Rhamnose <=> L-Rhamnulose  (cytosol)

103. Rhamnulokinase, EC 2.7.1.5
   ATP + L-Rhamnulose => ADP + H+ + L-Rhamnulose 1-phosphate  (cytosol)
   Genes: k141_192_10

104. Sucrose hydrolyzing enzyme, EC 2.4.1.10, 2.4.1.4, 2.4.1.9, 3.2.1.10, 3.2.1.20, 3.2.1.26, 3.2.1.48
   H2O + Sucrose => D-Fructose + D-Glucose  (cytosol)
   Genes: k141_142_3 or k141_164_10 or k141_88_11

105. Trehalose-6-phosphate hydrolase, EC 3.2.1.122, 3.2.1.93
   H2O + Alpha,alpha'-Trehalose 6-phosphate => D-Glucose 6-phosphate + D-Glucose  (cytosol)
   Genes: k141_124_16 or k141_164_10

106. UDPglucose 4-epimerase, EC 5.1.3.2
   UDPglucose <=> UDPgalactose  (cytosol)
   Genes: k141_160_4 or k141_170_11

107. Uridine hydrolase, EC 3.2.2.3
   H2O + Uridine => D-Ribose + Uracil  (cytosol)
   Genes: k141_203_15

108. Xylose isomerase, EC 5.3.1.5
   D-Xylose <=> D-Xylulose  (cytosol)

109. Xylulokinase, EC 2.7.1.17
   ATP + D-Xylulose => ADP + H+ + D-Xylulose 5-phosphate  (cytosol)
   Genes: k141_77_6

Genes: k141_169_82, k141_177_4, k141_92_8, k141_111_18, k141_35_28, k141_126_40, k141_20_15, k141_47_56, k141_47_57, k141_178_7, k141_203_15, k141_192_94, k141_111_11, k141_137_24, k141_55_62, k141_167_20, k141_105_4, k141_210_18, k141_20_6, k141_93_2, k141_156_2, k141_47_6, k141_109_37, k141_203_75, k141_23_26, k141_20_23, k141_35_26, k141_35_27, k141_111_46, k141_111_47, k141_108_53, k141_108_54, k141_111_45, k141_23_13, k141_25_117, k141_28_30, k141_36_25, k141_168_17, k141_12_22, k141_203_41, k141_169_78, k141_213_47, k141_142_3, k141_135_56, k141_214_14, k141_192_50, k141_213_16, k141_47_34, k141_169_66, k141_111_22, k141_5_22, k141_214_29, k141_75_3, k141_203_54, k141_95_8, k141_25_130, k141_135_48, k141_169_56, k141_177_6, k141_77_6, k141_210_17, k141_210_8, k141_190_24, k141_198_13, k141_203_70, k141_112_20, k141_214_30, k141_38_7, k141_168_16, k141_210_7, k141_164_10, k141_124_16, k141_88_11, k141_25_36, k141_25_37, k141_58_2, k141_111_55, k141_102_30, k141_47_60, k141_5_4, k141_93_27, k141_136_26, k141_28_19, k141_12_16, k141_137_7, k141_203_68, k141_41_38, k141_192_10, k141_210_19, k141_210_20, k141_135_57, k141_21_6, k141_108_50, k141_160_4, k141_170_11, k141_203_69